1781.90 (emmamglass/ProbioticsAndWomensHealth): Limonene and pinene degradation
Organism: Mycobacterium marinum
10 reactions and 61 genes.
The model file names no subsystems; reactions are grouped by the subsystem or pathway that their identifiers have in BiGG, VMH, KEGG or MetaCyc, so a group may be only a fragment of its pathway.
Identifiers like mmi:MMAR_0465 are KEGG genes, often of other species, which seem to stand in for this genome's matching genes.

- cis-2-Methyl-5-isopropylhexa-2,5-dienoyl-CoA + H2O <-> 3-Hydroxy-2,6-dimethyl-5-methylene-heptanoyl-CoA in the cytosol. cis-2-Methyl-5-isopropylhexa-2,5-dienoyl-CoA hydro-lyase (EC 4.2.1.17), encoded by mmi:MMAR_0465 or mmi:MMAR_1662 or mul:MUL_0236 or mmae:MMARE11_22000 or mmi:MMAR_1903 or mmae:MMARE11_47820 or mul:MUL_0713 or sdf:ACG33_12435 or mmi:MMAR_4790 or mmi:MMAR_4758 or mli:MULP_04184 or mmi:MMAR_4676 or mul:MUL_4076 or mmi:MMAR_5329 or mmae:MMARE11_43500 or mhas:MHAS_00736 or mmi:MMAR_5039 or fal:FRAAL4766 or stri:C7M71_000520 or mli:MULP_04610 or mul:MUL_0210 or mul:MUL_1414 or mmi:MMAR_2037 or mli:MULP_00466 or mmi:MMAR_1002 or mmi:MMAR_1004 or mmi:MMAR_2863 or mmi:MMAR_4309 or mcht:MCHIJ_42380 or mmae:MMARE11_50640.
- trans-2-Methyl-5-isopropylhexa-2,5-dienoyl-CoA + H2O <-> 3-Hydroxy-2,6-dimethyl-5-methylene-heptanoyl-CoA in the cytosol. trans-2-Methyl-5-isopropylhexa-2,5-dienoyl-CoA hydro-lyase (EC 4.2.1.17), encoded by mmi:MMAR_0465 or mmi:MMAR_1662 or mul:MUL_0236 or mmae:MMARE11_22000 or mmi:MMAR_1903 or mmae:MMARE11_47820 or mul:MUL_0713 or sdf:ACG33_12435 or mmi:MMAR_4790 or mmi:MMAR_4758 or mli:MULP_04184 or mmi:MMAR_4676 or mul:MUL_4076 or mmi:MMAR_5329 or mmae:MMARE11_43500 or mhas:MHAS_00736 or mmi:MMAR_5039 or fal:FRAAL4766 or stri:C7M71_000520 or mli:MULP_04610 or mul:MUL_0210 or mul:MUL_1414 or mmi:MMAR_2037 or mli:MULP_00466 or mmi:MMAR_1002 or mmi:MMAR_1004 or mmi:MMAR_2863 or mmi:MMAR_4309 or mcht:MCHIJ_42380 or mmae:MMARE11_50640.
- (1R,2R,4S)-1-methyl-4-(prop-1-en-2-yl)cyclohexane-1,2-diol -> (4S)-Limonene-1,2-epoxide + H2O in the cytosol. limonene-1,2-epoxide hydrolase (EC 3.3.2.8), encoded by mgro:FZ046_16945 or mmi:MMAR_1973 or msao:MYCSP_15320.
- Limonene-1,2-diol -> Limonene oxide + H2O in the cytosol. limonene-1,2-epoxide hydrolase (EC 3.3.2.8), encoded by mgro:FZ046_16945 or mmi:MMAR_1973 or msao:MYCSP_15320.
- Perillaldehyde + H2O + NAD <-> Perillic acid + NADH + 2 H+ in the cytosol. Aldehyde:NAD+ oxidoreductase (EC 1.2.1.3), encoded by mli:MULP_04137 or mmi:MMAR_2875 or mmi:MMAR_0472 or mmi:MMAR_4246 or mmi:MMAR_0359 or mmi:MMAR_4928 or mli:MULP_01400 or mmi:MMAR_4322 or mmi:MMAR_4714.
- (4S,7R)-4-Isopropenyl-7-methyl-2-oxo-oxepanone + H2O -> (3S)-6-Hydroxy-3-isopropenyl-heptanoate + H+ in the cytosol. 4-isopropenyl-7-methyloxepan-2-one lactonohydrolase (EC 3.1.1.83), encoded by mkn:MKAN_17670 or mid:MIP_02624 or lmoi:VV02_08280 or mli:MULP_02435 or pla:Plav_0870 or age:AA314_00828 or pmob:HG718_09215 or tbh:Tbon_06875 or mlv:CVS47_01889.
- (+)-Limonene + NADPH + O2 + H+ -> H2O + NADP + Limonene oxide in the cytosol. limonene,NADPH:oxygen oxidoreductase (EC 1.14.13.107), encoded by mmin:MMIN_12950 or mul:MUL_2949 or mste:MSTE_00475 or thaa:CFI11_01855 or mli:MULP_05376 or mgi:Mflv_4429 or phb:HYN04_12230 or src:M271_44285 or myn:MyAD_24570 or trb:HB776_22705.
- Limonene + NADH + O2 + H+ -> (4S)-Limonene-1,2-epoxide + H2O + NAD in the cytosol. (S)-limonene,NADH:oxygen oxidoreductase (EC 1.14.13.107), encoded by mmin:MMIN_12950 or mul:MUL_2949 or mste:MSTE_00475 or thaa:CFI11_01855 or mli:MULP_05376 or mgi:Mflv_4429 or phb:HYN04_12230 or src:M271_44285 or myn:MyAD_24570 or trb:HB776_22705.
- NADH + O2 + H+ + (+)-Limonene -> H2O + NAD + Limonene oxide in the cytosol. Limonene 1,2-Monooxygenase (EC 1.14.13.107), encoded by mmin:MMIN_12950 or mul:MUL_2949 or mste:MSTE_00475 or thaa:CFI11_01855 or mli:MULP_05376 or mgi:Mflv_4429 or phb:HYN04_12230 or src:M271_44285 or myn:MyAD_24570 or trb:HB776_22705.
- NADPH + O2 + H+ + Limonene -> H2O + NADP + (4S)-Limonene-1,2-epoxide in the cytosol. (S)-limonene,NADPH:oxygen oxidoreductase (EC 1.14.13.107), encoded by mmin:MMIN_12950 or mul:MUL_2949 or mste:MSTE_00475 or thaa:CFI11_01855 or mli:MULP_05376 or mgi:Mflv_4429 or phb:HYN04_12230 or src:M271_44285 or myn:MyAD_24570 or trb:HB776_22705.

Genes: mmi:MMAR_0465, mmi:MMAR_1662, mul:MUL_0236, mmae:MMARE11_22000, mmi:MMAR_1903, mmae:MMARE11_47820, mul:MUL_0713, sdf:ACG33_12435, mmi:MMAR_4790, mmi:MMAR_4758, mli:MULP_04184, mmi:MMAR_4676, mul:MUL_4076, mmi:MMAR_5329, mmae:MMARE11_43500, mhas:MHAS_00736, mmi:MMAR_5039, fal:FRAAL4766, stri:C7M71_000520, mli:MULP_04610, mul:MUL_0210, mul:MUL_1414, mmi:MMAR_2037, mli:MULP_00466, mmi:MMAR_1002, mmi:MMAR_1004, mmi:MMAR_2863, mmi:MMAR_4309, mcht:MCHIJ_42380, mmae:MMARE11_50640, mgro:FZ046_16945, mmi:MMAR_1973, msao:MYCSP_15320, mli:MULP_04137, mmi:MMAR_2875, mmi:MMAR_0472, mmi:MMAR_4246, mmi:MMAR_0359, mmi:MMAR_4928, mli:MULP_01400, mmi:MMAR_4322, mmi:MMAR_4714, mkn:MKAN_17670, mid:MIP_02624, lmoi:VV02_08280, mli:MULP_02435, pla:Plav_0870, age:AA314_00828, pmob:HG718_09215, tbh:Tbon_06875, mlv:CVS47_01889, mmin:MMIN_12950, mul:MUL_2949, mste:MSTE_00475, thaa:CFI11_01855, mli:MULP_05376, mgi:Mflv_4429, phb:HYN04_12230, src:M271_44285, myn:MyAD_24570, trb:HB776_22705